One subsystem of SRR9220622.asm1 (Gibbons-Lab/2021_microbiome_course_data), a genome-scale metabolic model of an organism or community that the file does not name: 10 reactions and 8 genes.
The model file names no subsystems; reactions are grouped by the subsystem or pathway that their identifiers have in BiGG, VMH, KEGG or MetaCyc, so a group may be only a fragment of its pathway.

1. 6-phospho-beta-galactosidase
   H2O + Lactose-6-phosphate ⇌ D-Galactose 6-phosphate + Beta-D-Glucose  (cytosol)
   Genes: k141_83_27

2. ATP D-glucose 6-phosphotransferase
   ATP + Beta-D-Glucose → ADP + Beta D glucose 6 phosphate + H+  (cytosol)
   Genes: k141_510_47

3. Arbutin 6-phosphate glucohydrolase
   Arbutin 6-phosphate + H2O → Beta D glucose 6 phosphate + Hydroquinone  (cytosol)
   Genes: k141_156_60

4. Acetate CoA ligase AMP-forming
   Acetate + ATP → Acetyl adenylate + Diphosphate  (cytosol)
   Genes: k141_411_180

5. Acetyl adenylate CoA ligase AMP-forming
   Acetyl adenylate + CoA ⇌ Acetyl-CoA + AMP  (cytosol)
   Genes: k141_411_180

6. Hexokinase (D-glucose:ATP)
   ATP + D-Glucose → ADP + D-Glucose 6-phosphate + H+  (cytosol)
   Genes: k141_510_47

7. Hexokinase (D-fructose:ATP)
   ATP + D-Fructose → ADP + D-Fructose 6-phosphate + H+  (cytosol)
   Genes: k141_436_31

8. NAD synthase (nh3)
   ATP + Deamino-NAD+ + Ammonium → AMP + NAD+ + Diphosphate + H+  (cytosol)
   Genes: k141_411_117

9. Ribokinase reversible
   ATP + D-Ribose → ADP + Alpha-D-Ribose 5-phosphate + H+  (cytosol)
   Genes: k141_278_6

10. Tagatose-6-phosphate kinase
   ATP + D-Tagatose 6-phosphate → ADP + D-Tagatose 1,6-biphosphate + H+  (cytosol)
   Genes: k141_549_86

Subsystem: Carbohydrate Metabolism